Peptostreptococcus_stomatis_DSM_17678 (opencobra/cobratoolbox): Phenylalanine metabolism
Organism: Peptostreptococcus stomatis DSM 17678
7 reactions and 11 genes.

1. 3-deoxy-D-arabino-heptulosonate 7-phosphate synthetase (DDPA), EC 2.5.1.54
   H2O + Phosphoenolpyruvate + D-Erythrose 4-phosphate => phosphate + 2-Dehydro-3-deoxy-D-arabino-heptonate 7-phosphate  (cytosol)
   Genes: unknown genes and g.2602.peg.524

2. 3-dehydroquinate synthase (DHQS), EC 4.2.3.4
   2-Dehydro-3-deoxy-D-arabino-heptonate 7-phosphate => phosphate + 3-Dehydroquinate  (cytosol)
   Genes: g.2602.peg.954

3. L-arogenate:2-oxoglutarate aminotransferase (LARGNAT)
   Oxaloacetate + L-Arogenate <=> L-aspartate(1-) + Prephenate  (cytosol)
   Genes: 596315.3.peg.125 or 596315.3.peg.1703 or 596315.3.peg.1785 or 596315.3.peg.5 or 596315.3.peg.719

4. phenylalanine transaminase (PHETA1), EC 2.6.1.1, 2.6.1.5, 2.6.1.57
   2-Oxoglutarate + L-phenylalanine <=> L-glutamate(1-) + keto-phenylpyruvate  (cytosol)
   Genes: g.2602.peg.342

5. shikimate kinase (SHKK), EC 2.7.1.71
   ATP + Shikimate => H+ + ADP + Shikimate 5-phosphate  (cytosol)
   Genes: 596315.3.peg.830

6. 3-phosphoshikimate 1-carboxyvinyltransferase (PSCVT), EC 2.5.1.19
   Phosphoenolpyruvate + Shikimate 5-phosphate <=> phosphate + 5-O-(1-Carboxyvinyl)-3-phosphoshikimate  (cytosol)
   Genes: 596315.3.peg.827

7. chorismate synthase (CHORS), EC 4.2.3.5
   5-O-(1-Carboxyvinyl)-3-phosphoshikimate => phosphate + chorismate  (cytosol)
   Genes: 596315.3.peg.828

Genes: 596315.3.peg.828, g.2602.peg.524, g.2602.peg.954, 596315.3.peg.125, 596315.3.peg.1703, 596315.3.peg.1785, 596315.3.peg.5, 596315.3.peg.719, g.2602.peg.342, 596315.3.peg.827, 596315.3.peg.830